# Atrazine degradation - Psychromonas sp. GE-S-Ul-11
KEGG pathway psys00791
Organism: Psychromonas sp. GE-S-Ul-11 (Prokaryotes > Bacteria > other Gammaproteobacteria > Psychromonas)
Genes are placed on KEGG's reference pathway by orthology. The organism may not use every step.
Only part of this genome's gene assignments is listed here.
Class: Metabolism > Xenobiotics biodegradation and metabolism

## Reactions
  Urea => CO2. Urea + H2O <=> CO2 + 2 Ammonia (R00131, EC 3.5.1.5). Catalysed by urease subunit alpha: ureC (ACJ3XG_09605); urease subunit gamma: ureA (ACJ3XG_09595).
  Urea => HCO3-. Urea + 2 H2O <=> HCO3- + 2 Ammonia (R13420, EC 3.5.1.5). Catalysed by urease subunit alpha: ureC; urease subunit gamma: ureA.
